Glycine, serine and threonine metabolism in Latilactobacillus sakei
Subsystem of Lactobacillus sakei strain RI-412 (Tjmoutinho/Lactobacillus), a genome-scale metabolic model of Latilactobacillus sakei. It holds 12 reactions and 14 genes.
The model file names no subsystems; reactions are grouped by the subsystem or pathway that their identifiers have in BiGG, VMH, KEGG or MetaCyc, so a group may be only a fragment of its pathway.

1. ATP:(R)-glycerate 3-phosphotransferase, EC 2.7.1.31
   ATP + Glycerate <-> ADP + H+ + 3-Phosphoglycerate  (cytosol)
   Genes: 1599__SBML_DOT*SBML_DOT__peg_._1796

2. 3-Phospho-D-glycerate:NAD+ 2-oxidoreductase, EC 1.1.1.95
   NAD + 3-Phosphoglycerate <-> NADH + H+ + 3-Phosphonooxypyruvate  (cytosol)
   Genes: 1599__SBML_DOT*SBML_DOT__peg_._1243

3. L-threonine ammonia-lyase (2-oxobutanoate-forming), EC 4.3.1.19
   L-Threonine -> NH3 + 2-Oxobutyrate  (cytosol)
   Genes: 1599__SBML_DOT*SBML_DOT__peg_._264

4. rxn12191, EC 1.1.1.-, 1.1.1.1
   NADP + Choline <-> NADPH + H+ + Betaine aldehyde  (cytosol)
   Genes: 1599__SBML_DOT*SBML_DOT__peg_._1049 or 1599__SBML_DOT*SBML_DOT__peg_._1916 or 1599__SBML_DOT*SBML_DOT__peg_._232 or 1599__SBML_DOT*SBML_DOT__peg_._407

5. choline dehydrogenase, EC 1.1.1.1
   NAD + Choline <-> NADH + H+ + Betaine aldehyde  (cytosol)
   Genes: 1599__SBML_DOT*SBML_DOT__peg_._1049 or 1599__SBML_DOT*SBML_DOT__peg_._1916 or 1599__SBML_DOT*SBML_DOT__peg_._232 or 1599__SBML_DOT*SBML_DOT__peg_._407

6. L-Threonine:NAD+ oxidoreductase, EC 1.1.1.103
   NAD + L-Threonine <-> NADH + H+ + L-2-Amino-acetoacetate  (cytosol)
   Genes: (1599__SBML_DOT*SBML_DOT__peg_._201 or 1599__SBML_DOT*SBML_DOT__peg_._202) or (1599__SBML_DOT*SBML_DOT__peg_._201 or 1599__SBML_DOT*SBML_DOT__peg_._202)

7. Acetyl-CoA:glycine C-acetyltransferase, EC 2.3.1.29
   Acetyl-CoA + Glycine <-> CoA + L-2-Amino-acetoacetate  (cytosol)
   Genes: 1599__SBML_DOT*SBML_DOT__peg_._200

8. Trimethylaminoacetate:L-homosysteine S-methyltransferase, EC 2.1.1.5
   Homocysteine + BET -> L-Methionine + Dimethylglycine  (cytosol)

9. S-Adenosyl-L-methionine:glycine N-methyltransferase, EC 2.1.1.156, 2.1.1.162, 2.1.1.20
   S-Adenosyl-homocysteine + H+ + Sarcosine -> S-Adenosyl-L-methionine + Glycine  (cytosol)

10. 5,10-Methylenetetrahydrofolate:glycine hydroxymethyltransferase, EC 2.1.2.1
   H2O + Glycine + 5-10-Methylenetetrahydrofolate <-> L-Serine + Tetrahydrofolate  (cytosol)
   Genes: 1599__SBML_DOT*SBML_DOT__peg_._612

11. L-serine ammonia-lyase, EC 4.2.1.13, 4.3.1.17, 4.3.1.19
   L-Serine -> NH3 + Pyruvate  (cytosol)
   Genes: 1599__SBML_DOT*SBML_DOT__peg_._1111 and 1599__SBML_DOT*SBML_DOT__peg_._1112

12. S-aminomethyldihydrolipoylprotein:(6S)-tetrahydrofolate aminomethyltransferase (ammonia-forming), EC 2.1.2.10
   Tetrahydrofolate + S-Aminomethyldihydrolipoylprotein -> NH3 + 5-10-Methylenetetrahydrofolate + Dihydrolipolprotein  (cytosol)
   Genes: 1599__SBML_DOT*SBML_DOT__peg_._351